Cofactor and Prosthetic Group Biosynthesis, Queuosine biosynthesis in an organism or community that the file does not name
Subsystem of 795 (SBRG/Pseudomonas_putida_GEMs), a genome-scale metabolic model of an organism or community that the file does not name. It holds 9 reactions and 3 genes.
The model file names no subsystems; reactions are grouped by the subsystem or pathway that their identifiers have in BiGG, VMH, KEGG or MetaCyc, so a group may be only a fragment of its pathway.

- 7-aminomethyl-7-deazaguanine + TRNA(His) => Guanine + L Histidyl tRNA His preQ1 modified in the cytosol. tRNA guanosine34 transglycosylase trnahis (EC 2.4.2.29), encoded by PP_0833.
- S-Adenosyl-L-methionine + L Histidyl tRNA His preQ1 modified => Adenine + 2 H+ + L-Methionine + L Histidyl tRNA His epoxyqueuosine34 in the cytosol. S adenosylmethioninetRNA ribosyltransferase isomerase trnahis, encoded by PP_0832.
- H+ + NADH + L Histidyl tRNA His epoxyqueuosine34 => H2O + NAD+ + L Histidyl tRNA His queuosine34 in the cytosol. epoxyqueuosine reductase trnahis, encoded by PP_4900.
- 7-aminomethyl-7-deazaguanine + TRNA(Tyr) => Guanine + TRNA Tyr preQ1 modified in the cytosol. tRNA guanosine34 transglycosylase trnatyr (EC 2.4.2.29), encoded by PP_0833.
- S-Adenosyl-L-methionine + TRNA Tyr preQ1 modified => Adenine + 2 H+ + L-Methionine + Trnatyr epoxyqueuosine34 in the cytosol. S adenosylmethioninetRNA ribosyltransferase isomerase trnatyr, encoded by PP_0832.
- H+ + NADH + Trnatyr epoxyqueuosine34 => H2O + NAD+ + TRNA tyr queuosine34 in the cytosol. epoxyqueuosine reductase trnatyr, encoded by PP_4900.
- 7-aminomethyl-7-deazaguanine + TRNA(Asp) => Guanine + TRNA Asp preQ1 modified in the cytosol. tRNA guanosine34 transglycosylase trnaasp (EC 2.4.2.29), encoded by PP_0833.
- S-Adenosyl-L-methionine + TRNA Asp preQ1 modified => Adenine + 2 H+ + L-Methionine + Trnaasp epoxyqueuosine34 in the cytosol. S adenosylmethioninetRNA ribosyltransferase isomerase trnaasp, encoded by PP_0832.
- H+ + NADH + Trnaasp epoxyqueuosine34 => H2O + NAD+ + TRNA asp queuosine34 in the cytosol. epoxyqueuosine reductase trnaasp, encoded by PP_4900.